A KEGG organism pathway
Organism: Actinoplanes sp. OR16 (Prokaryotes > Bacteria > Actinomycetota > Actinoplanes)
The steps and any description are KEGG's general ones. This genome's genes are matched to them by orthology.
Only part of this genome's gene assignments is listed here.

Reaction sequence 1 (genes listed for only part of it):
Step 1: trans-Cinnamate => cis-3-(3-Carboxyethenyl)-3,5-cyclohexadiene-1,2-diol. trans-Cinnamate + Oxygen + NADH + H+ <=> cis-3-(3-Carboxyethenyl)-3,5-cyclohexadiene-1,2-diol + NAD+ (R06783, EC 1.14.12.19). Catalysed by 3-phenylpropionate/trans-cinnamate dioxygenase ferredoxin reductase component: ACTI_57790; 3-phenylpropionate/trans-cinnamate dioxygenase ferredoxin component: ACTI_37450, hcaC (ACTI_54940).
Step 2: cis-3-(3-Carboxyethenyl)-3,5-cyclohexadiene-1,2-diol => trans-2,3-Dihydroxycinnamate. Reaction R06785.
Step 3: From the substrate of step 1: trans-Cinnamate => trans-3-Hydroxycinnamate. Reaction R06781.
Step 4: trans-3-Hydroxycinnamate => trans-2,3-Dihydroxycinnamate. Reaction R06787.
Step 5: trans-2,3-Dihydroxycinnamate => 2-Hydroxy-6-ketononatrienedioate. trans-2,3-Dihydroxycinnamate + Oxygen <=> 2-Hydroxy-6-ketononatrienedioate (R06788, EC 1.13.11.16). Catalysed by 2,3-dihydroxyphenylpropionate 1,2-dioxygenase: mhpB (ACTI_45680).
Step 6: 2-Hydroxy-6-ketononatrienedioate => 2-Hydroxy-2,4-pentadienoate. Reaction R06789.
Step 7: 2-Hydroxy-2,4-pentadienoate => 4-Hydroxy-2-oxopentanoate. 2-Hydroxy-2,4-pentadienoate + H2O <=> 4-Hydroxy-2-oxopentanoate (R02601, EC 4.2.1.80). Catalysed by 2-keto-4-pentenoate hydratase: ACTI_41150.
Step 8: 4-Hydroxy-2-oxopentanoate => Acetaldehyde. Acetaldehyde + Pyruvate <=> 4-Hydroxy-2-oxopentanoate (R00750, EC 4.1.3.39). Catalysed by 4-hydroxy 2-oxovalerate aldolase: ACTI_41130.
Step 9: Acetaldehyde <=> Acetyl-CoA. Acetaldehyde + CoA + NAD+ <=> Acetyl-CoA + NADH + H+ (R00228, EC 1.2.1.10). Catalysed by acetaldehyde dehydrogenase: ACTI_45940.

Reaction sequence 2 (genes listed for only part of it):
Step 1: Phenylacetic acid => Phenylacetyl-CoA. Reaction R02539.
Step 2: Phenylacetyl-CoA => 2-(1,2-Epoxy-1,2-dihydrophenyl)acetyl-CoA. Phenylacetyl-CoA + Oxygen + NADPH + H+ <=> 2-(1,2-Epoxy-1,2-dihydrophenyl)acetyl-CoA + H2O + NADP+ (R09838, EC 1.14.13.149). Catalysed by ring-1,2-phenylacetyl-CoA epoxidase subunit PaaA: paaA (ACTI_71940); ring-1,2-phenylacetyl-CoA epoxidase subunit PaaB: paaB (ACTI_71930); ring-1,2-phenylacetyl-CoA epoxidase subunit PaaC: paaC (ACTI_71920); ring-1,2-phenylacetyl-CoA epoxidase subunit PaaD: paaD (ACTI_71910); ring-1,2-phenylacetyl-CoA epoxidase subunit PaaE: paaE (ACTI_71900).
Step 3: 2-(1,2-Epoxy-1,2-dihydrophenyl)acetyl-CoA <=> 2-Oxepin-2(3H)-ylideneacetyl-CoA (R09837, EC 5.3.3.18). Catalysed by 2-(1,2-epoxy-1,2-dihydrophenyl)acetyl-CoA isomerase: paaG_2 (ACTI_15750), ACTI_49350.
Step 4: 2-Oxepin-2(3H)-ylideneacetyl-CoA => 3-Oxo-5,6-dehydrosuberyl-CoA semialdehyde. Reaction R09836.
Step 5: 3-Oxo-5,6-dehydrosuberyl-CoA semialdehyde => 3-Oxo-5,6-dehydrosuberyl-CoA. Reaction R09820.
Step 6: 3-Oxo-5,6-dehydrosuberyl-CoA => 5-Carboxy-2-pentenoyl-CoA. 3-Oxo-5,6-dehydrosuberyl-CoA + CoA <=> 5-Carboxy-2-pentenoyl-CoA + Acetyl-CoA (R09839, EC 2.3.1.223). Catalysed by 2-(1,2-epoxy-1,2-dihydrophenyl)acetyl-CoA isomerase: paaG_2, ACTI_49350.
Step 7: 5-Carboxy-2-pentenoyl-CoA => (3S)-3-Hydroxyadipyl-CoA. 5-Carboxy-2-pentenoyl-CoA + H2O <=> (3S)-3-Hydroxyadipyl-CoA (R06942, EC 4.2.1.17). Catalysed by enoyl-CoA hydratase: ACTI_11630.
Step 8: (3S)-3-Hydroxyadipyl-CoA => 3-Oxoadipyl-CoA. (3S)-3-Hydroxyadipyl-CoA + NAD+ <=> 3-Oxoadipyl-CoA + NADH + H+ (R06941, EC 1.1.1.157). Catalysed by 3-hydroxybutyryl-CoA dehydrogenase: ACTI_11990.
Step 9: 3-Oxoadipyl-CoA => Succinyl-CoA. Reaction R00829.

Further reactions:
3-(2,3-Dihydroxyphenyl)propanoate => 2-Hydroxy-6-oxonona-2,4-diene-1,9-dioate. 3-(2,3-Dihydroxyphenyl)propanoate + Oxygen <=> 2-Hydroxy-6-oxonona-2,4-diene-1,9-dioate (R04376, EC 1.13.11.16). Catalysed by 2,3-dihydroxyphenylpropionate 1,2-dioxygenase: mhpB.
Phenylpropanoate => cis-3-(Carboxy-ethyl)-3,5-cyclo-hexadiene-1,2-diol. Phenylpropanoate + Oxygen + NADH + H+ <=> cis-3-(Carboxy-ethyl)-3,5-cyclo-hexadiene-1,2-diol + NAD+ (R06782, EC 1.14.12.19). Catalysed by 3-phenylpropionate/trans-cinnamate dioxygenase ferredoxin reductase component: ACTI_57790; 3-phenylpropionate/trans-cinnamate dioxygenase ferredoxin component: ACTI_37450, hcaC.
Phenylpyruvate <=> L-Phenylalanine. L-Phenylalanine + 2-Oxoglutarate <=> Phenylpyruvate + L-Glutamate (R00694, EC 2.6.1.1, 2.6.1.9). Catalysed by aspartate aminotransferase: tatA (ACTI_57410); histidinol-phosphate aminotransferase: pat (ACTI_17530), hisC_1 (ACTI_31700), hisC_2 (ACTI_36520), hisC_3 (ACTI_66820).
2-Phenylacetamide => Phenylacetic acid. 2-Phenylacetamide + H2O <=> Phenylacetic acid + Ammonia (R02540, EC 3.5.1.4). Catalysed by amidase: amiB2 (ACTI_28790), ACTI_81100.
L-Phenylalanine => 2-Phenylacetamide. L-Phenylalanine + Oxygen <=> 2-Phenylacetamide + CO2 (R00698, EC 1.11.1.21). Catalysed by catalase-peroxidase: katG (ACTI_59770).
Phenethylamine <=> Phenylacetaldehyde. Phenethylamine + Oxygen + H2O <=> Phenylacetaldehyde + Ammonia + Hydrogen peroxide (R02613, EC 1.4.3.21). Catalysed by primary-amine oxidase: ACTI_66680.
Phenylethyl alcohol <=> Phenylacetaldehyde. Phenylethyl alcohol + NAD+ <=> Phenylacetaldehyde + NADH + H+ (R02611, EC 1.1.1.90). Catalysed by aryl-alcohol dehydrogenase: ACTI_43030.

Name of this pathway: Phenylalanine metabolism - Actinoplanes sp. OR16
KEGG pathway acte00360
Class: Metabolism > Amino acid metabolism
